Path2Models BMID000000140672: Glutathione metabolism
Organism: Truepera radiovictrix (strain DSM 17093 / CIP 108686 / LMG 22925 / RQ-24)
14 reactions and 15 genes.
The model assigns no subsystems; reactions are grouped by the KEGG pathway of their KEGG reaction, so a group may be only a fragment of its pathway. Arrows are two-way because the pipeline did not curate directions.

1. 6-phospho-D-gluconate:NADP+ 2-oxidoreductase (decarboxylating) (MNXR2793_i), EC 1.1.1.-, 1.1.1.44
   CO(2) + D-ribulose 5-phosphate(2-) + NADPH <=> 6-phosphonatooxy-D-gluconate + NADP(+)  (intracellular)
   Genes: Trad_1523 or Trad_1969 or MetaCyc_GH4M_1998_MONOMER or MetaCyc_GH4M_2969_MONOMER or MetaCyc_GH4M_1547_MONOMER
   KEGG R01528

2. D-glucose-6-phosphate:NADP+ 1-oxidoreductase (MNXR2456_i), EC 1.1.1.49
   H(+) + 6-O-phosphono-D-glucono-1,5-lactone + NADPH <=> NADP(+) + beta-D-glucose 6-phosphate(2-)  (intracellular)
   Genes: Trad_1970 or Trad_2275 or MetaCyc_GH4M_1999_MONOMER or MetaCyc_GH4M_2313_MONOMER
   KEGG R00835, R02736

3. Isocitrate:NADP+ oxidoreductase (decarboxylating) (MNXR31729_i), EC 1.1.1.42
   CO(2) + 2-oxoglutarate + NADPH <=> NADP(+) + isocitrate(3-)  (intracellular)
   Genes: Trad_1633
   KEGG R00267

4. S-adenosylmethioninamine:spermidine 3-aminopropyltransferase (MNXR4895_i), EC 2.5.1.16, 2.5.1.22
   H(+) + 5'-S-methyl-5'-thioadenosine + spermine(4+) <=> spermidine(3+) + S-adenosylmethioninaminium  (intracellular)
   Genes: Trad_0403 or MetaCyc_GH4M_414_MONOMER
   KEGG R02869

5. S-adenosylmethioninamine:putrescine 3-aminopropyltransferase (MNXR4892_i), EC 2.5.1.16
   H(+) + spermidine(3+) + 5'-S-methyl-5'-thioadenosine <=> putrescine + S-adenosylmethioninaminium  (intracellular)
   Genes: Trad_0403 or MetaCyc_GH4M_414_MONOMER
   KEGG R01920

6. S-adenosylmethioninamine:cadaverine 3-aminopropyltransferase (MNXR60752_i), EC 2.5.1.16
   H(+) + 5'-S-methyl-5'-thioadenosine + aminopropylcadaverine <=> S-adenosylmethioninaminium + cadaverine  (intracellular)
   Genes: Trad_0403
   KEGG R08359

7. (5-Glutamyl)-peptide:amino-acid 5-glutamyltransferase (MNXR48635_i), EC 2.3.2.2
   H2O + R-S-Glutathione <=> H(+) + R-S-Cysteinylglycine + L-glutamate  (intracellular)
   Genes: Trad_2420
   KEGG R03916

8. glutathione gamma-glutamylaminopeptidase (MNXR31648_i), EC 2.3.2.2, 3.4.11.4, 3.4.19.13
   H2O + glutathione <=> L-cysteinylglycine + L-glutamate  (intracellular)
   Genes: Trad_2420
   KEGG R00494

9. glutathione:L-amino-acid 5-glutamyltransferase (MNXR54737_i), EC 2.3.2.2
   H(+) + an L-amino acid + glutathione <=> 5-L-glutamyl amino acid + L-cysteinylglycine  (intracellular)
   Genes: Trad_2420 or MetaCyc_GH4M_2461_MONOMER
   KEGG R01262

10. (5-L-Glutamyl)-L-amino-acid 5-glutamyltransferase (cyclizing) (MNXR54280_i), EC 2.3.2.4
   H(+) + an L-amino acid + 5-oxo-L-prolinate <=> 5-L-glutamyl amino acid  (intracellular)
   KEGG R03749

11. L-cysteinylglycine dipeptidase (MNXR718_i), EC 3.4.11.1, 3.4.11.2, 3.4.11.23, 3.4.13.-, 3.4.13.18, 3.4.13.3
   H2O + L-cysteinylglycine <=> glycine + L-cysteine zwitterion  (intracellular)
   KEGG R00899

12. L-glutamate:L-cysteine gamma-ligase (ADP-forming) (MNXR32879_i), EC 6.3.2.2
   H(+) + L-gamma-glutamyl-L-cysteinate(1-) + ADP + phosphate <=> ATP + L-cysteine zwitterion + L-glutamate  (intracellular)
   Genes: MetaCyc_GH4M_2677_MONOMER
   KEGG R00894

13. 5-oxo-L-proline amidohydrolase (ATP-hydrolysing) (MNXR33124_i), EC 3.5.2.9
   2 H2O + ATP + 5-oxo-L-prolinate <=> H(+) + ADP + L-glutamate + phosphate  (intracellular)
   KEGG R00251

14. gamma-L-glutamyl-L-cysteine:glycine ligase (ADP-forming) (MNXR2832_i), EC 6.3.2.3
   H(+) + glutathione + ADP + phosphate <=> glycine + ATP + L-gamma-glutamyl-L-cysteinate(1-)  (intracellular)
   KEGG R00497

Genes: Trad_1523, Trad_1969, MetaCyc_GH4M_1998_MONOMER, MetaCyc_GH4M_2969_MONOMER, MetaCyc_GH4M_1547_MONOMER, Trad_1970, Trad_2275, MetaCyc_GH4M_1999_MONOMER, MetaCyc_GH4M_2313_MONOMER, Trad_0403, MetaCyc_GH4M_414_MONOMER, Trad_2420, Trad_1633, MetaCyc_GH4M_2461_MONOMER, MetaCyc_GH4M_2677_MONOMER